One subsystem of Lactobacillus fructivorans KCTC 3543 (Tjmoutinho/Lactobacillus), a genome-scale metabolic model of Fructilactobacillus fructivorans: 13 reactions and 2 genes.
The model file names no subsystems; reactions are grouped by the subsystem or pathway that their identifiers have in BiGG, VMH, KEGG or MetaCyc, so a group may be only a fragment of its pathway.

- NAD + (S)-3-Hydroxyhexadecanoyl-CoA <=> NADH + H+ + 3-Oxopalmitoyl-CoA in the cytosol. (S)-3-Hydroxyhexadecanoyl-CoA:NAD+ oxidoreductase (EC 1.1.1.211, 1.1.1.35), encoded by 941770_._3_._peg_._524 or 941770_._3_._peg_._524.
- Acetyl-CoA + Myristoyl-CoA <=> CoA + 3-Oxopalmitoyl-CoA in the cytosol. myristoyl-CoA:acetylCoA C-myristoyltransferase (EC 2.3.1.155, 2.3.1.16), encoded by 941770_._3_._peg_._631.
- Acetyl-CoA + Hexanoyl-CoA <=> CoA + 3-Oxooctanoyl-CoA in the cytosol. Hexanoyl-CoA:acetyl-CoA C-acyltransferase (EC 2.3.1.16), encoded by 941770_._3_._peg_._631.
- NAD + (S)-Hydroxyoctanoyl-CoA <=> NADH + H+ + 3-Oxooctanoyl-CoA in the cytosol. (S)-Hydroxyoctanoyl-CoA:NAD+ oxidoreductase (EC 1.1.1.211, 1.1.1.35), encoded by 941770_._3_._peg_._524 or 941770_._3_._peg_._524.
- NAD + (S)-3-Hydroxytetradecanoyl-CoA <=> NADH + H+ + 3-Oxotetradecanoyl-CoA in the cytosol. (S)-3-Hydroxytetradecanoyl-CoA:NAD+ oxidoreductase (EC 1.1.1.211, 1.1.1.35), encoded by 941770_._3_._peg_._524 or 941770_._3_._peg_._524.
- Acetyl-CoA + Lauroyl-CoA <=> CoA + 3-Oxotetradecanoyl-CoA in the cytosol. Lauroyl-CoA:acetyl-CoA C-acyltransferase (EC 2.3.1.16), encoded by 941770_._3_._peg_._631.
- NAD + (S)-Hydroxydecanoyl-CoA <=> NADH + H+ + 3-Oxodecanoyl-CoA in the cytosol. (S)-Hydroxydecanoyl-CoA:NAD+ oxidoreductase (EC 1.1.1.211, 1.1.1.35), encoded by 941770_._3_._peg_._524 or 941770_._3_._peg_._524.
- Acetyl-CoA + Octanoyl-CoA <=> CoA + 3-Oxodecanoyl-CoA in the cytosol. Octanoyl-CoA:acetyl-CoA C-acyltransferase (EC 2.3.1.16), encoded by 941770_._3_._peg_._631.
- Acetyl-CoA + Decanoyl-CoA <=> CoA + 3-Oxododecanoyl-CoA in the cytosol. Decanoyl-CoA:acetyl-CoA C-acyltransferase (EC 2.3.1.16), encoded by 941770_._3_._peg_._631.
- NAD + (S)-3-Hydroxydodecanoyl-CoA <=> NADH + H+ + 3-Oxododecanoyl-CoA in the cytosol. (S)-3-Hydroxydodecanoyl-CoA:NAD+ oxidoreductase (EC 1.1.1.211, 1.1.1.35), encoded by 941770_._3_._peg_._524 or 941770_._3_._peg_._524.
- NAD + (S)-3-Hydroxyacyl-CoA <=> NADH + H+ + 3-Oxoacyl-CoA in the cytosol. (3S)-3-Hydroxyacyl-CoA:NAD+ oxidoreductase (EC 1.1.1.-, 1.1.1.211, 1.1.1.35), encoded by 941770_._3_._peg_._524.
- NAD + (S)-Hydroxyhexanoyl-CoA <=> NADH + H+ + 3-Oxohexanoyl-CoA in the cytosol. (S)-Hydroxyhexanoyl-CoA:NAD+ oxidoreductase (EC 1.1.1.211, 1.1.1.35), encoded by 941770_._3_._peg_._524 or 941770_._3_._peg_._524.
- Acetyl-CoA + Butyryl-CoA <=> CoA + 3-Oxohexanoyl-CoA in the cytosol. butanoyl-CoA:acetyl-CoA C-butanoyltransferase (EC 2.3.1.16, 2.3.1.9), encoded by 941770_._3_._peg_._631 or 941770_._3_._peg_._631.

Genes: 941770_._3_._peg_._524, 941770_._3_._peg_._631

Subsystem: Fatty acid elongation